Carbohydrate Metabolism in an organism or community that the file does not name
Subsystem of SRR9206067.asm1 (Gibbons-Lab/2021_microbiome_course_data), a genome-scale metabolic model of an organism or community that the file does not name. It holds 6 reactions and 3 genes.
The model file names no subsystems; reactions are grouped by the subsystem or pathway that their identifiers have in BiGG, VMH, KEGG or MetaCyc, so a group may be only a fragment of its pathway.

1. Acetate CoA ligase AMP-forming (ACOAM)
   Acetate + ATP -> Acetyl adenylate + Diphosphate  (cytosol)
   Genes: k141_37_142

2. Acetyl adenylate CoA ligase AMP-forming (AACLAM)
   Acetyl adenylate + Coenzyme A <-> Acetyl-CoA + AMP  (cytosol)
   Genes: k141_37_142

3. Alpha-D-Glucose 1-epimerase (GLCE)
   D-Glucose <-> Beta-D-Glucose  (cytosol)

4. ATP D-glucose 6-phosphotransferase (GLCBPP)
   ATP + Beta-D-Glucose -> ADP + Beta D glucose 6 phosphate + H+  (cytosol)
   Genes: k141_37_112

5. Aldose 1-epimerase (GalMr), EC 5.1.3.3
   Alpha D-glucose <-> D-Glucose  (cytosol)
   Genes: k141_52_16

6. Hexokinase (D-glucose:ATP) (HEX1_1)
   ATP + D-Glucose -> ADP + D-Glucose 6-phosphate + H+  (cytosol)
   Genes: k141_37_112